bin_126 (David-Lee86/min-com-choc): adenosine ribonucleotides de novo biosynthesis
Organism: an organism or community that the file does not name
3 reactions and 4 genes.

1. ATP:AMP phosphotransferase (ADENYL-KIN-RXN)
   ATP + AMP ⇌ 2 ADP  (cytosol)
   Genes: bin_126_contig2_1040906_1041475_+

2. IMP:L-aspartate ligase (GDP-forming) (ADENYLOSUCCINATE-SYNTHASE-RXN)
   L-aspartate + IMP + GTP → N6-(1,2-dicarboxyethyl)AMP + phosphate + GDP + 2 H+  (cytosol)
   Genes: (bin_126_contig2_426032_426211_+) or (bin_126_contig2_426144_427319_+)

3. N6-(1,2-Dicarboxyethyl)AMP AMP-lyase (AMPSYN-RXN)
   N6-(1,2-dicarboxyethyl)AMP → AMP + fumarate  (cytosol)
   Genes: bin_126_contig2_1315052_1316470_-

Genes: bin_126_contig2_1040906_1041475_+, bin_126_contig2_426032_426211_+, bin_126_contig2_426144_427319_+, bin_126_contig2_1315052_1316470_-